Biotin metabolism in Acinetobacter sp OIFC021
Subsystem of AGORA2 Acinetobacter sp OIFC021, a genome-scale metabolic model of Acinetobacter sp OIFC021, version 2.01. It holds 15 reactions and 7 genes.

1. 8-amino-7-oxononanoate synthase (AOXSr), EC 2.3.1.47
   L-alanine + proton + Pimeloyl-CoA ⇌ 8-Amino-7-oxononanoate + Carbon dioxide + Coenzyme A  (cytosol)
   MetaNetX MNXR733

2. adenosylmethionine-8-amino-7-oxononanoate transaminase (AMAOTr), EC 2.6.1.62
   8-Amino-7-oxononanoate + S-Adenosyl-L-methionine ⇌ S-Adenosyl-4-methylthio-2-oxobutanoate + 7,8-Diaminononanoate  (cytosol)
   Genes: 903928.3.1522.peg
   MetaNetX MNXR700

3. dethiobiotin synthase (DBTS), EC 6.3.3.3
   ATP + Carbon dioxide + 7,8-Diaminononanoate → ADP + Dethiobiotin + 3 proton + hydrogenphosphate  (cytosol)
   Genes: 903928.3.1519.peg
   MetaNetX MNXR1455

4. Biotin synthase (BTS4), EC 2.8.1.6
   S-Adenosyl-L-methionine + Dethiobiotin + Sulfur → Biotin + 5-Deoxyadenosine + proton + L-methionine  (cytosol)
   Genes: 903928.3.1174.peg
   MetaNetX MNXR81823

5. biotin-carboxyl-carrier-protein:carbon-dioxide ligase (ADP-forming) (BTNCLi)
   Holocarboxylase (biotin covalent bound to Lys residue of apoC) + ATP + Bicarbonate → ADP + Carboxybiotin-carboxyl-carrier protein + proton + hydrogenphosphate  (cytosol)
   Genes: (ACIN5021_RS09905 or ACIN5021_RS05770) and (ACIN5021_RS05770 or ACIN5021_RS09910) and unknown genes

6. Malonyl-CoA methyltransferase BioC (MALCOAMT), EC 2.1.1.197
   S-Adenosyl-L-methionine + Malonyl-CoA → S-Adenosyl-L-homocysteine + Malonyl-CoA methyl ester  (cytosol)

7. Malonyl-CoA condensation catalyzed by FabH (MALCOACD)
   proton + Malonyl-[acyl-carrier protein] + Malonyl-CoA methyl ester → 3-ketoglutaryl-ACP methyl ester + Carbon dioxide + Coenzyme A  (cytosol)

8. 3-ketoacyl-ACP-reductase (FabG) (3OAACPR1)
   3-ketoglutaryl-ACP methyl ester + proton + Nicotinamide adenine dinucleotide phosphate - reduced → 3-hydroxyglutaryl-ACP methyl ester + Nicotinamide adenine dinucleotide phosphate  (cytosol)

9. 3-hydroxyacyl-ACP-dehydratase (FabZ) (3HACPR1)
   3-hydroxyglutaryl-ACP methyl ester → Enoylglutaryl-ACP methyl ester + Water  (cytosol)

10. Enoyl-ACP-reductase (FabI) (EACPR1)
   Enoylglutaryl-ACP methyl ester + proton + Nicotinamide adenine dinucleotide phosphate - reduced → Glutaryl-ACP methyl ester + Nicotinamide adenine dinucleotide phosphate  (cytosol)

11. Glutaryl-ACP condensation catalyzed by FabB or FabF (GACPCD)
   Glutaryl-ACP methyl ester + proton + Malonyl-[acyl-carrier protein] → 3-ketopimeloyl-ACP methyl ester + acyl carrier protein + Carbon dioxide  (cytosol)

12. 3-ketoacyl-ACP-reductase (FabG) (3OAACPR2)
   3-ketopimeloyl-ACP methyl ester + proton + Nicotinamide adenine dinucleotide phosphate - reduced → 3-hydroxypimeloyl-ACP methyl ester + Nicotinamide adenine dinucleotide phosphate  (cytosol)

13. 3-hydroxyacyl-ACP-dehydratase (FabZ) (3HACPR2)
   3-hydroxypimeloyl-ACP methyl ester → Enoylpimeloyl-ACP methyl ester + Water  (cytosol)

14. Enoyl-ACP-reductase (FabI) (EACPR2)
   Enoylpimeloyl-ACP methyl ester + proton + Nicotinamide adenine dinucleotide phosphate - reduced → Nicotinamide adenine dinucleotide phosphate + Pimeloyl-ACP methyl ester  (cytosol)

15. Cleavage of ester from pimeloyl-ACP methyl ester (BioH) (PMACPME), EC 3.1.1.85
   Water + Pimeloyl-ACP methyl ester → proton + methanol + Pimeloyl-ACP  (cytosol)
   Genes: 903928.3.1523_6.peg